Propanoate metabolism - Burkholderia pseudomallei TSV202
KEGG pathway but00640
Organism: Burkholderia pseudomallei TSV202 (Prokaryotes > Bacteria > Betaproteobacteria > Burkholderia)
Genes are placed on KEGG's reference pathway by orthology. The organism may not use every step.
Class: Metabolism > Carbohydrate metabolism

[Methylcitrate cycle (module M00982, complete in this genome)]
1) Oxaloacetate + Propanoyl-CoA <=> 2-Methylcitrate. 2-Methylcitrate + CoA <=> Propanoyl-CoA + Oxaloacetate + H2O (R00931, EC 2.3.3.5). Catalysed by 2-methylcitrate synthase: X994_4471.
2) 2-Methylcitrate => 2-Methyl-trans-aconitate. 2-Methylcitrate <=> 2-Methyl-trans-aconitate + H2O (R11263, EC 4.2.1.117). Catalysed by 2-methylcitrate dehydratase (2-methyl-trans-aconitate forming): acnD (X994_4470).
3) 2-Methyl-trans-aconitate <=> (Z)-But-2-ene-1,2,3-tricarboxylate (R11264, EC 5.3.3.-). Catalysed by 2-methylaconitate isomerase: prpF (X994_4469).
  Alternative to steps 2-3: 2-Methylcitrate => (Z)-But-2-ene-1,2,3-tricarboxylate. 2-Methylcitrate <=> (Z)-But-2-ene-1,2,3-tricarboxylate + H2O (R04424, EC 4.2.1.79). Catalysed by 2-methylcitrate dehydratase: prpD (X994_5381), X994_4895.
4) (Z)-But-2-ene-1,2,3-tricarboxylate <=> (2S,3R)-3-Hydroxybutane-1,2,3-tricarboxylate. (2S,3R)-3-Hydroxybutane-1,2,3-tricarboxylate <=> (Z)-But-2-ene-1,2,3-tricarboxylate + H2O (R04425, EC 4.2.1.99). Catalysed by aconitate hydratase A / 2-methylisocitrate dehydratase: acnA (X994_5380).
5) (2S,3R)-3-Hydroxybutane-1,2,3-tricarboxylate <=> Succinate. (2S,3R)-3-Hydroxybutane-1,2,3-tricarboxylate <=> Pyruvate + Succinate (R00409, EC 4.1.3.30). Catalysed by methylisocitrate lyase: prpB (X994_4472).
6) Succinate => Fumarate. Quinone + Succinate <=> Hydroquinone + Fumarate (R02164, EC 1.3.5.1). Catalysed by succinate dehydrogenase flavoprotein subunit: sdhA (X994_5388); succinate dehydrogenase iron-sulfur subunit: X994_4788, X994_5389; succinate dehydrogenase cytochrome b subunit: sdhC (X994_5386); succinate dehydrogenase membrane anchor subunit: sdhD (X994_5387).
7) Fumarate => (S)-Malate. (S)-Malate <=> Fumarate + H2O (R01082, EC 4.2.1.2). Catalysed by fumarate hydratase, class I: X994_4236; fumarate hydratase, class II: fumC (X994_3682).
8) (S)-Malate => Oxaloacetate. (S)-Malate + NAD+ <=> Oxaloacetate + NADH + H+ (R00342, EC 1.1.1.37). Catalysed by malate dehydrogenase: mdh (X994_5384).

[Further reactions]
  Propenoyl-CoA <=> 3-Hydroxypropionyl-CoA. 3-Hydroxypropionyl-CoA <=> Propenoyl-CoA + H2O (R03045, EC 4.2.1.17). Catalysed by enoyl-CoA hydratase: X994_3104; 3-hydroxyacyl-CoA dehydrogenase / enoyl-CoA hydratase / 3-hydroxybutyryl-CoA epimerase: X994_2604.
  3-Oxopropanoate => Acetyl-CoA. 3-Oxopropanoate + CoA + NAD+ <=> Acetyl-CoA + CO2 + NADH + H+ (R00705, EC 1.2.1.18, 1.2.1.27). Catalysed by malonate-semialdehyde dehydrogenase (acetylating) / methylmalonate-semialdehyde dehydrogenase: mmsA (X994_3871), mmsA (X994_4000), mmsA (X994_2679).
  3-Oxopropanoate => Acetyl-CoA. 3-Oxopropanoate + CoA + NADP+ <=> Acetyl-CoA + CO2 + NADPH + H+ (R00706, EC 1.2.1.18). Catalysed by malonate-semialdehyde dehydrogenase (acetylating) / methylmalonate-semialdehyde dehydrogenase: mmsA.
  Propanoyl-CoA <=> Propionyladenylate. Propionyladenylate + CoA <=> AMP + Propanoyl-CoA (R00926, EC 6.2.1.1). Catalysed by acetyl-CoA synthetase: acs (X994_4233), X994_1280, X994_4001.
  Propionyladenylate <=> Propanoate. ATP + Propanoate <=> Diphosphate + Propionyladenylate (R01354, EC 6.2.1.1). Catalysed by acetyl-CoA synthetase: acs, X994_1280, X994_4001.
  Propanoyl phosphate <=> Propanoyl-CoA. Propanoyl-CoA + Orthophosphate <=> Propanoyl phosphate + CoA (R00921, EC 2.3.1.8). Catalysed by phosphate acetyltransferase: X994_5139.
  Thiamin diphosphate + 2-Oxobutanoate => 2-(alpha-Hydroxypropyl)thiamine diphosphate. 2-Oxobutanoate + Thiamin diphosphate <=> 2-(alpha-Hydroxypropyl)thiamine diphosphate + CO2 (R10996, EC 1.2.4.4). Catalysed by 2-oxoisovalerate dehydrogenase E1 component subunit alpha: bkdA1 (X994_4776); 2-oxoisovalerate dehydrogenase E1 component subunit beta: bkdA2 (X994_4777).
  2-(alpha-Hydroxypropyl)thiamine diphosphate + Enzyme N6-(lipoyl)lysine <=> Enzyme N6-(S-propyldihydrolipoyl)lysine + Thiamin diphosphate (R10997, EC 1.2.4.4). Catalysed by 2-oxoisovalerate dehydrogenase E1 component subunit alpha: bkdA1; 2-oxoisovalerate dehydrogenase E1 component subunit beta: bkdA2.
  Enzyme N6-(S-propyldihydrolipoyl)lysine => Enzyme N6-(dihydrolipoyl)lysine + Propanoyl-CoA. Propanoyl-CoA + Enzyme N6-(dihydrolipoyl)lysine <=> CoA + Enzyme N6-(S-propyldihydrolipoyl)lysine (R10998, EC 2.3.1.168). Catalysed by 2-oxoisovalerate dehydrogenase E2 component (dihydrolipoyl transacylase): bkdB (X994_4778).
  Enzyme N6-(dihydrolipoyl)lysine => Enzyme N6-(lipoyl)lysine. Enzyme N6-(dihydrolipoyl)lysine + NAD+ <=> Enzyme N6-(lipoyl)lysine + NADH + H+ (R07618, EC 1.8.1.4). Catalysed by dihydrolipoyl dehydrogenase: lpdA (X994_138), lpdA (X994_1085), lpdA (X994_4779).
  Propanoate <=> Propanoyl phosphate. ATP + Propanoate <=> ADP + Propanoyl phosphate (R01353, EC 2.7.2.1). Catalysed by acetate kinase: ackA (X994_5138).
  3-Oxopropanoate <=> beta-Alanine. L-Alanine + 3-Oxopropanoate <=> Pyruvate + beta-Alanine (R00907, EC 2.6.1.18). Catalysed by beta-alanine--pyruvate transaminase: X994_3872, X994_3509.
  beta-Alanine <=> 3-Oxopropanoate. beta-Alanine + 2-Oxoglutarate <=> 3-Oxopropanoate + L-Glutamate (R00908, EC 2.6.1.19). Catalysed by 4-aminobutyrate aminotransferase: gabT (X994_4340).
  Acetyl-CoA => Malonyl-CoA. ATP + Acetyl-CoA + HCO3- <=> ADP + Orthophosphate + Malonyl-CoA (R00742, EC 6.4.1.2). Catalysed by acetyl-CoA carboxylase, biotin carboxylase subunit: accC (X994_4482), accC (X994_3168); acetyl-CoA carboxylase carboxyl transferase subunit alpha: accA (X994_253); acetyl-CoA carboxylase carboxyl transferase subunit beta: accD (X994_5412); acetyl-CoA carboxylase biotin carboxyl carrier protein: accB (X994_3169), X994_4481.
  (S)-Methylmalonate semialdehyde => Propanoyl-CoA. (S)-Methylmalonate semialdehyde + CoA + NAD+ <=> Propanoyl-CoA + CO2 + NADH + H+ (R00935, EC 1.2.1.27). Catalysed by malonate-semialdehyde dehydrogenase (acetylating) / methylmalonate-semialdehyde dehydrogenase: mmsA.
  Succinate <=> Succinyl-CoA. ATP + Succinate + CoA <=> ADP + Orthophosphate + Succinyl-CoA (R00405, EC 6.2.1.5). Catalysed by succinyl-CoA synthetase alpha subunit: sucD (X994_1956); succinyl-CoA synthetase beta subunit: sucC (X994_1957).
  Glycerone phosphate => Methylglyoxal. Glycerone phosphate <=> Methylglyoxal + Orthophosphate (R01016, EC 4.2.3.3). Catalysed by methylglyoxal synthase: mgsA (X994_1567).
  Methylglyoxal => Hydroxyacetone. Methylglyoxal + NADPH + H+ <=> Hydroxyacetone + NADP+ (R02528, EC 1.1.1.-). Catalysed by NADP-dependent alcohol dehydrogenase: X994_5872.

[Modules complete in this genome]
  Methylcitrate cycle (M00982)
